Lysine metabolism in an organism or community that the file does not name
Subsystem of SRR9275506.asm1 (Gibbons-Lab/2021_microbiome_course_data), a genome-scale metabolic model of an organism or community that the file does not name. It holds 4 reactions and 3 genes.
The model file names no subsystems; reactions are grouped by the subsystem or pathway that their identifiers have in BiGG, VMH, KEGG or MetaCyc, so a group may be only a fragment of its pathway.

reaction | equation | compartment | EC | gene rule | PMID
L-aminoadipate-semialdehyde dehydrogenase (NADH) | L 2 Aminoadipate 6 semialdehyde + H2O + NAD+ => L 2 Aminoadipate + 2 H+ + NADH | cytosol | 1.2.1.31 | - | -
2 aminoadipate transaminase | 2 Oxoadipate + L-Glutamate <=> L 2 Aminoadipate + 2-Oxoglutarate | cytosol | 2.6.1.39 | k141_16_13 or k141_28_79 | -
Glutaryl-CoA synthetase | ATP + CoA + Glutarate => ADP + Glutaryl-CoA mitochondria + Phosphate | cytosol | 6.2.1.6 | k141_33_3 | -
Glutaryl CoAdihydrolipoamide S succinyltransferase | S-Glutaryldihydrolipoamide + CoA <=> Dihydrolipoamide + Glutaryl-CoA mitochondria | cytosol | 2.3.1.61 | - | -